Tyrosine, Tryptophan, and Phenylalanine Metabolism in Thermosynechococcus vestitus BP-1
Subsystem of No description (dengxiao01/model_contorl), a genome-scale metabolic model of Thermosynechococcus vestitus BP-1. It holds 6 reactions and 6 genes.
The model file names no subsystems; reactions are grouped by the subsystem or pathway that their identifiers have in BiGG, VMH, KEGG or MetaCyc, so a group may be only a fragment of its pathway.

- H(+) + 3-dehydroshikimate + NADPH ⇌ NADP(+) + shikimate in the generic compartment 1. mnxr104378 (EC 1.1.1.25, 1.1.1.282), encoded by aroE;tll0590.
- 3-phosphoshikimate + H(+) + ADP ⇌ ATP + shikimate in the generic compartment 1. mnxr104379 (EC 2.7.1.71), encoded by aroK;tlr0882.
- 7-phospho-2-dehydro-3-deoxy-D-arabino-heptonate ⇌ 3-dehydroquinate + phosphate in the generic compartment 1. mnxr153354 (EC 4.2.3.4), encoded by aroB;tlr0784.
- 3-dehydroshikimate + H2O ⇌ 3-dehydroquinate in the generic compartment 1. mnxr153359 (EC 4.2.1.10), encoded by aroQ;tlr0494.
- 5-phospho-alpha-D-ribose 1-diphosphate + anthranilate ⇌ diphosphate + N-(5-phospho-beta-D-ribosyl)anthranilate in the generic compartment 1. mnxr190678 (EC 2.4.2.18), encoded by trpD;tll1714.
- 5-O-(1-carboxyvinyl)-3-phosphoshikimate ⇌ chorismate + phosphate in the generic compartment 1. mnxr96709 (EC 4.2.3.5), encoded by aroC;tll0463.

Genes: aroE;tll0590, aroK;tlr0882, aroB;tlr0784, aroQ;tlr0494, trpD;tll1714, aroC;tll0463